One subsystem of SRR9274882.asm1 (Gibbons-Lab/2021_microbiome_course_data), a genome-scale metabolic model of an organism or community that the file does not name: 3 reactions and 3 genes.
The model file names no subsystems; reactions are grouped by the subsystem or pathway that their identifiers have in BiGG, VMH, KEGG or MetaCyc, so a group may be only a fragment of its pathway.

- 3-Hydroxypropanal + H+ + NADH <=> 1,3-Propanediol + NAD+ in the cytosol. 1,3-propanediol dehydrogenase (EC 1.1.1.202), encoded by k141_104_157. Rhea 23188, 23189; KEGG R03119; MetaNetX MNXR94691.
- 2 H+ [periplasm] + Menaquinone 8 [cytosol] + Succinate [cytosol] => Fumarate [cytosol] + 2 H+ [cytosol] + Menaquinol 8 [cytosol]. Fumarate reductase / succinate dehydrogenase (irreversible) (periplasmic, membrane potential dissipating), encoded by k141_84_76. MetaNetX MNXR99638.
- ATP + Phosphate + Pyruvate => AMP + H+ + Phosphoenolpyruvate + Diphosphate in the cytosol. Pyruvate,phosphate dikinase. (EC 2.7.9.1), encoded by k141_93_16. Rhea 10756, 10757; KEGG R00206; MetaNetX MNXR103107.

Genes: k141_104_157, k141_84_76, k141_93_16

Subsystem: Central Metabolism